One subsystem of lane122s000606_bin.2.s (franciscozorrilla/soil_auxo), a genome-scale metabolic model of an organism or community that the file does not name: 3 reactions and 4 genes.
The model file names no subsystems; reactions are grouped by the subsystem or pathway that their identifiers have in BiGG, VMH, KEGG or MetaCyc, so a group may be only a fragment of its pathway.

- Dihydroxyacetone phosphate → Methylglyoxal + Phosphate in the cytosol. Methylglyoxal synthase (EC 4.2.3.3), spontaneous (no gene).
- H+ + Methylglyoxal + NADPH → Acetol cytosol + NADP+ in the cytosol. Aldose reductase (methylglyoxal) (EC 1.1.1.-), encoded by NODE_1491_length_605_cov_0_666667_1 or NODE_1569_length_550_cov_0_581395_1 or NODE_209_length_4909_cov_1_518419_5.
- Reduced glutathione + Methylglyoxal → (R)-S-Lactoylglutathione in the cytosol. Lactoylglutathione lyase (EC 4.4.1.5), encoded by NODE_775_length_1979_cov_1_368034_3.

Subsystem: Methylglyoxal Metabolism